# 2-Oxocarboxylic acid metabolism - Algimonas porphyrae
KEGG pathway apop01210
Organism: Algimonas porphyrae (Prokaryotes > Bacteria > Alphaproteobacteria > Algimonas)
Derived from the reference map by orthology, which does not show that the pathway is active here.
Only part of this genome's gene assignments is listed here.
Class: Pathway map

2-Oxocarboxylic acids, also called 2-oxo acids and alpha-keto acids, are the most elementary set of metabolites that includes pyruvate (2-oxopropanoate), 2-oxobutanoate, oxaloacetate (2-oxosuccinate) and 2-oxoglutarate. This diagram illustrates the architecture of chain extension and modification reaction modules for 2-oxocarboxylic acids. The chain extension module RM001 is a tricarboxylic pathway where acetyl-CoA derived carbon is used to extend the chain length by one. The chain modification modules RM002 (including RM032) and RM033, together with a reductive amination step (RC00006 or RC00036), generate basic and branched-chain amino acids, respectively. The modification module RM030 is used in the biosynthesis of glucosinolates, a class of plant secondary metabolites, for conversion to oxime followed by addition of thio-glucose moiety. Furthermore, the chain extension from 2-oxoadipate to 2-oxosuberate is followed by coenzyme B biosynthesis in methonogenic archaea.

## Valine/isoleucine biosynthesis, pyruvate => valine / 2-oxobutanoate => isoleucine (module M00019, complete in this genome)
1. Pyruvate => (S)-2-Acetolactate. (S)-2-Acetolactate + CO2 <=> 2 Pyruvate (R00226, EC 2.2.1.6). Catalysed by acetolactate synthase I/II/III large subunit: ilvG (AB6B39_14875); acetolactate synthase II small subunit: AB6B39_14885.
2. (S)-2-Acetolactate <=> 3-Hydroxy-3-methyl-2-oxobutanoic acid (R05071, EC 1.1.1.86). Catalysed by ketol-acid reductoisomerase: ilvC (AB6B39_14865).
3. 3-Hydroxy-3-methyl-2-oxobutanoic acid => (R)-2,3-Dihydroxy-3-methylbutanoate. (R)-2,3-Dihydroxy-3-methylbutanoate + NADP+ <=> 3-Hydroxy-3-methyl-2-oxobutanoic acid + NADPH + H+ (R04440, EC 1.1.1.86). Catalysed by ketol-acid reductoisomerase: ilvC.
* Alternative to steps 2-3: (S)-2-Acetolactate => (R)-2,3-Dihydroxy-3-methylbutanoate. (R)-2,3-Dihydroxy-3-methylbutanoate + NADP+ <=> (S)-2-Acetolactate + NADPH + H+ (R04439, EC 1.1.1.86). Catalysed by ketol-acid reductoisomerase: ilvC.
4. (R)-2,3-Dihydroxy-3-methylbutanoate => 3-Methyl-2-oxobutanoic acid. (R)-2,3-Dihydroxy-3-methylbutanoate <=> 3-Methyl-2-oxobutanoic acid + H2O (R04441, EC 4.2.1.9). Catalysed by dihydroxy-acid dehydratase: AB6B39_14860.
5. 3-Methyl-2-oxobutanoic acid <=> L-Valine. L-Valine + 2-Oxoglutarate <=> 3-Methyl-2-oxobutanoic acid + L-Glutamate (R01214, EC 2.6.1.42). Catalysed by branched-chain amino acid aminotransferase: AB6B39_10425.
6. New starting compound: 2-Oxobutanoate => (S)-2-Aceto-2-hydroxybutanoate. Pyruvate + 2-Oxobutanoate <=> (S)-2-Aceto-2-hydroxybutanoate + CO2 (R08648, EC 2.2.1.6). Catalysed by acetolactate synthase I/II/III large subunit: ilvG; acetolactate synthase II small subunit: AB6B39_14885.
7. (S)-2-Aceto-2-hydroxybutanoate <=> (R)-3-Hydroxy-3-methyl-2-oxopentanoate (R05069, EC 1.1.1.86). Catalysed by ketol-acid reductoisomerase: ilvC.
8. (R)-3-Hydroxy-3-methyl-2-oxopentanoate => (R)-2,3-Dihydroxy-3-methylpentanoate. (R)-2,3-Dihydroxy-3-methylpentanoate + NADP+ <=> (R)-3-Hydroxy-3-methyl-2-oxopentanoate + NADPH + H+ (R05068, EC 1.1.1.86). Catalysed by ketol-acid reductoisomerase: ilvC.
9. (R)-2,3-Dihydroxy-3-methylpentanoate => (S)-3-Methyl-2-oxopentanoic acid. (R)-2,3-Dihydroxy-3-methylpentanoate <=> (S)-3-Methyl-2-oxopentanoic acid + H2O (R05070, EC 4.2.1.9). Catalysed by dihydroxy-acid dehydratase: AB6B39_14860.
10. (S)-3-Methyl-2-oxopentanoic acid <=> L-Isoleucine. L-Isoleucine + 2-Oxoglutarate <=> (S)-3-Methyl-2-oxopentanoic acid + L-Glutamate (R02199, EC 2.6.1.42). Catalysed by branched-chain amino acid aminotransferase: AB6B39_10425.

## Ornithine biosynthesis, glutamate => ornithine (module M00028, complete in this genome)
1. L-Glutamate => N-Acetyl-L-glutamate. Reaction R00259.
2. N-Acetyl-L-glutamate => N-Acetyl-L-glutamate 5-phosphate. ATP + N-Acetyl-L-glutamate <=> ADP + N-Acetyl-L-glutamate 5-phosphate (R02649, EC 2.7.2.8). Catalysed by acetylglutamate kinase: argB (AB6B39_03675).
3. N-Acetyl-L-glutamate 5-phosphate => N-Acetyl-L-glutamate 5-semialdehyde. N-Acetyl-L-glutamate 5-semialdehyde + Orthophosphate + NADP+ <=> N-Acetyl-L-glutamate 5-phosphate + NADPH + H+ (R03443, EC 1.2.1.38). Catalysed by N-acetyl-gamma-glutamyl-phosphate reductase: argC (AB6B39_09235).
4. N-Acetyl-L-glutamate 5-semialdehyde => N-Acetylornithine. Reaction R02283.
5. N-Acetylornithine => L-Ornithine. N-Acetylornithine + H2O <=> Acetate + L-Ornithine (R00669, EC 3.5.1.16). Catalysed by acetylornithine deacetylase: AB6B39_12385.

## Citrate cycle, first carbon oxidation, oxaloacetate => 2-oxoglutarate (module M00010, complete in this genome)
1. Oxaloacetate + Acetyl-CoA => Citrate. Reaction R00351.
2. Citrate => Isocitrate. Citrate <=> cis-Aconitate + H2O (R01325, EC 4.2.1.3). Catalysed by aconitate hydratase A / 2-methylisocitrate dehydratase: acnA (AB6B39_02080). Then: Isocitrate <=> cis-Aconitate + H2O (R01900, EC 4.2.1.3). Catalysed by aconitate hydratase A / 2-methylisocitrate dehydratase: acnA. Alternatively: Citrate <=> Isocitrate (R01324, EC 4.2.1.3). Catalysed by aconitate hydratase A / 2-methylisocitrate dehydratase: acnA.
3. Isocitrate => 2-Oxoglutarate. Reaction R01899 then R00268 or R00267 or R00709.

## Leucine biosynthesis, 2-oxoisovalerate => 2-oxoisocaproate (module M00432, complete in this genome)
1. 3-Methyl-2-oxobutanoic acid + Acetyl-CoA => alpha-Isopropylmalate. Reaction R01213.
2. alpha-Isopropylmalate => (2R,3S)-3-Isopropylmalate. alpha-Isopropylmalate <=> 2-Isopropylmaleate + H2O (R03968, EC 4.2.1.33). Catalysed by 3-isopropylmalate/(R)-2-methylmalate dehydratase small subunit: leuD (AB6B39_06815), leuD (AB6B39_14910). Then: (2R,3S)-3-Isopropylmalate <=> 2-Isopropylmaleate + H2O (R04001, EC 4.2.1.33). Catalysed by 3-isopropylmalate/(R)-2-methylmalate dehydratase small subunit: leuD.
3. (2R,3S)-3-Isopropylmalate => 4-Methyl-2-oxopentanoate. (2R,3S)-3-Isopropylmalate + NAD+ <=> (2S)-2-Isopropyl-3-oxosuccinate + NADH + H+ (R04426, EC 1.1.1.85). Catalysed by 3-isopropylmalate dehydrogenase: leuB (AB6B39_14915). Then: 4-Methyl-2-oxopentanoate + CO2 <=> (2S)-2-Isopropyl-3-oxosuccinate (R01652). Non-enzymatic.

## Further reactions
* (R)-2-Methylmalate => 2-Methylmaleate. (R)-2-Methylmalate <=> 2-Methylmaleate + H2O (R03896, EC 4.2.1.35). Catalysed by 3-isopropylmalate/(R)-2-methylmalate dehydratase small subunit: leuD.
* 2-Methylmaleate => D-erythro-3-Methylmalate. 2-Methylmaleate + H2O <=> D-erythro-3-Methylmalate (R03898, EC 4.2.1.35). Catalysed by 3-isopropylmalate/(R)-2-methylmalate dehydratase small subunit: leuD.
* D-erythro-3-Methylmalate => 2-Oxobutanoate. 2-Oxobutanoate + CO2 + NADH + H+ <=> D-erythro-3-Methylmalate + NAD+ (R00994, EC 1.1.1.85). Catalysed by 3-isopropylmalate dehydrogenase: leuB.
* 2-Oxoglutarate => Succinyl-CoA. 2-Oxoglutarate + CoA + NAD+ <=> Succinyl-CoA + CO2 + NADH + H+ (R08549, EC 1.2.1.105). Catalysed by dihydrolipoyl dehydrogenase: lpdA (AB6B39_07930), lpdA (AB6B39_13720); 2-oxoglutarate dehydrogenase E2 component (dihydrolipoamide succinyltransferase): odhB (AB6B39_13470).
* 2-Oxoadipate => Glutaryl-CoA. 2-Oxoadipate + CoA + NAD+ <=> Glutaryl-CoA + CO2 + NADH + H+ (R01933, EC 1.2.1.-). Catalysed by dihydrolipoyl dehydrogenase: lpdA; 2-oxoglutarate dehydrogenase E2 component (dihydrolipoamide succinyltransferase): odhB.
* Pyruvate => Acetyl-CoA. Pyruvate + CoA + NAD+ <=> Acetyl-CoA + CO2 + NADH + H+ (R00209, EC 1.2.1.104). Catalysed by pyruvate dehydrogenase E1 component subunit alpha: pdhA (AB6B39_07885); dihydrolipoyl dehydrogenase: lpdA.
* 3-Methyl-2-oxobutanoic acid => 2-Methylpropanoyl-CoA. 3-Methyl-2-oxobutanoic acid + CoA + NAD+ <=> 2-Methylpropanoyl-CoA + CO2 + NADH + H+ (R01210, EC 1.2.1.25). Catalysed by dihydrolipoyl dehydrogenase: lpdA.
* 2-Oxobutanoate <=> (S)-2-Aminobutanoate. (S)-2-Aminobutanoate + 2-Oxoglutarate <=> 2-Oxobutanoate + L-Glutamate (R10991, EC 2.6.1.42). Catalysed by branched-chain amino acid aminotransferase: AB6B39_10425.
* (S)-3-Methyl-2-oxopentanoic acid => (S)-2-Methylbutanoyl-CoA. (S)-3-Methyl-2-oxopentanoic acid + CoA + NAD+ <=> (S)-2-Methylbutanoyl-CoA + CO2 + NADH + H+ (R03171, EC 1.2.1.25). Catalysed by dihydrolipoyl dehydrogenase: lpdA.
* alpha-Isopropylmalate => (2R,3S)-3-Isopropylmalate. (2R,3S)-3-Isopropylmalate <=> alpha-Isopropylmalate (R10170, EC 4.2.1.33). Catalysed by 3-isopropylmalate/(R)-2-methylmalate dehydratase small subunit: leuD.
* (2R,3S)-3-Isopropylmalate => 4-Methyl-2-oxopentanoate. (2R,3S)-3-Isopropylmalate + NAD+ <=> 4-Methyl-2-oxopentanoate + CO2 + NADH + H+ (R10052, EC 1.1.1.85). Catalysed by 3-isopropylmalate dehydrogenase: leuB.
* 4-Methyl-2-oxopentanoate <=> L-Leucine. L-Leucine + 2-Oxoglutarate <=> 4-Methyl-2-oxopentanoate + L-Glutamate (R01090, EC 2.6.1.42). Catalysed by branched-chain amino acid aminotransferase: AB6B39_10425.
* 4-Methyl-2-oxopentanoate => 3-Methylbutanoyl-CoA. 4-Methyl-2-oxopentanoate + CoA + NAD+ <=> 3-Methylbutanoyl-CoA + CO2 + NADH + H+ (R01651, EC 1.2.1.25). Catalysed by dihydrolipoyl dehydrogenase: lpdA.
* Links 2-Oxo-5-methylthiopentanoic acid and Homomethionine. 2-Oxo-5-methylthiopentanoic acid + L-Amino acid <=> Homomethionine + 2-Oxo acid (R08622, EC 2.6.1.-). Catalysed by branched-chain amino acid aminotransferase: AB6B39_10425.
* Links 2-Oxo-6-methylthiohexanoic acid and Dihomomethionine. 2-Oxo-6-methylthiohexanoic acid + L-Amino acid <=> Dihomomethionine + 2-Oxo acid (R08626, EC 2.6.1.-). Catalysed by branched-chain amino acid aminotransferase: AB6B39_10425.

## Modules complete in this genome
* Valine/isoleucine biosynthesis, pyruvate => valine / 2-oxobutanoate => isoleucine (M00019)
* Ornithine biosynthesis, glutamate => ornithine (M00028)
* Citrate cycle, first carbon oxidation, oxaloacetate => 2-oxoglutarate (M00010)
* Citrate cycle, second carbon oxidation, 2-oxoglutarate => oxaloacetate (M00011)
* Leucine biosynthesis, 2-oxoisovalerate => 2-oxoisocaproate (M00432)
